SRR9206183.asm1 (Gibbons-Lab/2021_microbiome_course_data): Cofactor and Prosthetic Group Metabolism
Organism: an organism or community that the file does not name
20 reactions and 24 genes.
The model file names no subsystems; reactions are grouped by the subsystem or pathway that their identifiers have in BiGG, VMH, KEGG or MetaCyc, so a group may be only a fragment of its pathway.

reaction | equation | compartment | EC | gene rule | PMID
AKP1_2: Alkaline phosphatase (Dihydroneopterin) | 2-Amino-4-hydroxy-6-(erythro-1,2,3-trihydroxypropyl)dihydropteridine triphosphate + 3 H2O => Dihydroneopterin + 2 H+ + 3 Phosphate | cytosol | - | k141_145_44 | -
GTPCII_1: GTP cyclohydrolase II | GTP + 3 H2O => 2 5 Diamino 6 hydroxy 4 5 phosphoribosylamino pyrimidine + Formate + 2 H+ + Diphosphate | cytosol | - | k141_57_10 | -
GTPDPK_1: ATP:GTP 3'-diphosphotransferase | ATP + GTP => AMP + Guanosine 3'-diphosphate 5'-triphosphate + H+ | cytosol | 2.7.6.5 | k141_113_30 | -
LIPATPT_2: Lipoate-ATP adenylate transferase | ATP + H+ + Lipoate => Lipoyl-AMP + Diphosphate | cytosol | - | k141_63_28 | -
NMNHYD_1: Nicotinamide ribonucleotide phosphohydrolase | H2O + NMN => Phosphate + N Ribosylnicotinamide | cytosol | - | k141_96_13 | -
PNP_1: Purine-nucleoside phosphorylase | Phosphate + N Ribosylnicotinamide <=> Nicotinamide + Alpha-D-Ribose 1-phosphate + H+ | cytosol | - | k141_140_170 | -
NP1_1: Nucleotide phosphatase | Nicotinate D-ribonucleoside + Phosphate <=> Nicotinate + Alpha-D-Ribose 1-phosphate + H+ | cytosol | - | k141_140_170 | -
PANTS_1: Pantothenate synthase | Beta-Alanine + ATP + (R)-Pantoate => AMP + (R)-Pantothenate + Diphosphate + H+ | cytosol | - | k141_121_267 | -
PPNCL2_1: Phosphopantothenate-cysteine ligase | D-4'-Phosphopantothenate + CTP + L-Cysteine => N-((R)-4-Phosphopantothenoyl)-L-cysteine + CMP + Diphosphate + H+ | cytosol | - | k141_33_6 | -
PYDXK_1: Pyridoxal kinase | ATP + Pyridoxal => ADP + Pyridoxal 5'-phosphate + H+ | cytosol | - | k141_72_441 | -
RBFK_1: Riboflavin kinase | ATP + Riboflavin C17H20N4O6 => ADP + FMN C17H19N4O9P + H+ | cytosol | - | k141_29_28 | -
FMNAT_1: FMN adenylyltransferase | ATP + FMN C17H19N4O9P + H+ => FAD + Diphosphate | cytosol | - | k141_29_28 | -
RBFSa_1: Riboflavin synthase | 4-(1-D-Ribitylamino)-5-aminouracil + 3,4-dihydroxy-2-butanone 4-phosphate => 6,7-Dimethyl-8-(1-D-ribityl)lumazine + 2 H2O + Phosphate | cytosol | - | k141_20_84 | -
SMIA1: Staphyloferrin A Mediated Iron Acquisition | Fe2+ + Staphyloferrin A <=> Iron bound extracellular staphyloferrin A | extracellular space | - | k141_153_265 | -
SMIB1: Staphyloferrin B Mediated Iron Acquisition | Fe2+ + Staphyloferrin B <=> Iron bound extracellular staphyloferrin B | extracellular space | - | k141_153_265 | -
SPODM_1: Superoxide dismutase | 2 Superoxide anion + 2 H+ => Hydrogen peroxide + O2 | cytosol | - | k141_84_11 | -
THIORDXi: Hydrogen peroxide reductase (thioredoxin) | Hydrogen peroxide + Reduced thioredoxin => 2 H2O + Oxidized thioredoxin | cytosol | 1.11.1.15, 1.11.1.16 | k141_10_7 or k141_111_45 or k141_114_53 or k141_150_130 or k141_49_137 or (k141_111_45 and k141_20_60) or (k141_111_45 and k141_49_137) or (k141_114_53 and k141_49_137) or (k141_150_130 and k141_20_60) or (k141_111_45 and k141_114_53 and k141_49_137) or (k141_114_52 and k141_114_53 and k141_150_130) | -
GCCa_1: Glycine-cleavage complex | GcvH N6-(lipoyl)lysine + Glycine + H+ => CO2 + S-Aminomethyldihydrolipoylprotein (gcvH) | cytosol | - | k141_29_4 and k141_46_39 | -
GCCb_1: Glycine cleavage complex | S-Aminomethyldihydrolipoylprotein (gcvH) + 5,6,7,8-Tetrahydrofolate => Dihydrolipolprotein (gcvH) + 5,10-Methylenetetrahydrofolate + Ammonium | cytosol | - | k141_23_6 and k141_29_4 | -
GCCc_1: Glycine-cleavage complex | Dihydrolipolprotein (gcvH) + NAD+ <=> GcvH N6-(lipoyl)lysine + H+ + NADH | cytosol | - | k141_112_72 and k141_29_4 | -